One subsystem of Generated from BioCyc Pathway/Genome Database (bernardnguyen/RetSynth), a genome-scale metabolic model of an organism or community that the file does not name: 5 reactions and 3 genes.

- androst-4-ene-3,17-dione + a reduced [NADPH-hemoprotein reductase] + oxygen => 19-hydroxyandrostenedione + an oxidized [NADPH-hemoprotein reductase] + H2O in the CCO-CYTOSOL. androstenedione 19-hydroxylase, encoded by HS06413.
- 19-hydroxyandrostenedione + a reduced [NADPH-hemoprotein reductase] + oxygen => 19-oxoandrostenedione + an oxidized [NADPH-hemoprotein reductase] + 2 H2O in the CCO-CYTOSOL. 19-hydroxyandrostendione 19-dehydrogenase, encoded by HS06413.
- 19-oxoandrostenedione + a reduced [NADPH-hemoprotein reductase] + oxygen => estrone + formate + an oxidized [NADPH-hemoprotein reductase] + H2O + H+ in the CCO-CYTOSOL. 19-oxoandrostenedione 2-beta:hydroxylase, encoded by HS06413.
- estrone + NADH + H+ => 17beta-estradiol + NAD+ in the CCO-CYTOSOL. ESTRADIOL-17-BETA-DEHYDROGENASE-RXN-CPD-352/NAD//ESTRONE/NADH/PROTON.33. (EC 1.1.1.62), encoded by (AT5G50600) or (HS05604).
- estrone + NADPH + H+ => 17beta-estradiol + NADP+ in the CCO-CYTOSOL. ESTRADIOL-17-BETA-DEHYDROGENASE-RXN-CPD-352/NADP//ESTRONE/NADPH/PROTON.35. (EC 1.1.1.62), encoded by (AT5G50600) or (HS05604).

Genes: HS06413, AT5G50600, HS05604

Subsystem: PWY66-380, PWY-7305